Inositol phosphate metabolism in an organism or community that the file does not name
Subsystem of SRR9219842.asm1 (Gibbons-Lab/2021_microbiome_course_data), a genome-scale metabolic model of an organism or community that the file does not name. It holds 3 reactions and 4 genes.
The model file names no subsystems; reactions are grouped by the subsystem or pathway that their identifiers have in BiGG, VMH, KEGG or MetaCyc, so a group may be only a fragment of its pathway.

1. Myo Inositol 1 phosphate synthase (MI1PS), EC 5.5.1.4
   D-Glucose 6-phosphate -> 1D-myo-Inositol 1-phosphate  (cytosol)
   Genes: k141_1114_4 or k141_703_109

2. 1D-myo-inositol-3-phosphate lyase (isomerizing) (MI3PS), EC 5.5.1.4
   D-Glucose 6-phosphate <-> 1D-myo-Inositol 3-phosphate  (cytosol)
   Genes: k141_1114_4

3. 1D-myo-Inositol 3-phosphate phosphohydrolase (MI3PP), EC 3.1.3.25
   H2O + 1D-myo-Inositol 3-phosphate -> Myo-Inositol + Phosphate  (cytosol)
   Genes: k141_1074_171 or k141_720_127